Metabolic pathways - Deinococcus maricopensis (part 5 of 7)
KEGG pathway dmr01100
Organism: Deinococcus maricopensis (Prokaryotes > Bacteria > Deinococcota > Deinococcus)
The steps and any description are KEGG's general ones. This genome's genes are matched to them by orthology.

## Further reactions
  Uridine <=> alpha-D-Ribose 1-phosphate. Uridine + Orthophosphate <=> Uracil + alpha-D-Ribose 1-phosphate (R01876, EC 2.4.2.2). Catalysed by pyrimidine-nucleoside phosphorylase: Deima_0756.
  Demethylmenaquinol <=> Menaquinol. Demethylmenaquinol + S-Adenosyl-L-methionine <=> Menaquinol + S-Adenosyl-L-homocysteine (R09736, EC 2.1.1.163). Catalysed by demethylmenaquinone methyltransferase / 2-methoxy-6-polyprenyl-1,4-benzoquinol methylase: Deima_2856.
  4-Hydroxybenzoate + all-trans-Polyprenyl diphosphate <=> 4-Hydroxy-3-polyprenylbenzoate. all-trans-Polyprenyl diphosphate + 4-Hydroxybenzoate <=> 4-Hydroxy-3-polyprenylbenzoate + Diphosphate (R05000, EC 2.5.1.39). Catalysed by 4-hydroxybenzoate polyprenyltransferase: Deima_0590.
  4-Hydroxy-3-polyprenylbenzoate <=> 2-Polyprenylphenol. 2-Polyprenylphenol + CO2 <=> 4-Hydroxy-3-polyprenylbenzoate (R04985, EC 4.1.1.98). Catalysed by 4-hydroxy-3-polyprenylbenzoate decarboxylase: Deima_3103; flavin prenyltransferase: Deima_1050.
  2-Methoxy-6-all-trans-polyprenyl-1,4-benzoquinol <=> 5-Methoxy-2-methyl-3-(all-trans-polyprenyl)benzene-1,4-diol. S-Adenosyl-L-methionine + 2-Methoxy-6-all-trans-polyprenyl-1,4-benzoquinol <=> S-Adenosyl-L-homocysteine + 5-Methoxy-2-methyl-3-(all-trans-polyprenyl)benzene-1,4-diol (R09737, EC 2.1.1.201). Catalysed by demethylmenaquinone methyltransferase / 2-methoxy-6-polyprenyl-1,4-benzoquinol methylase: Deima_2856.
  meso-2,6-Diaminoheptanedioate <=> L-Lysine. meso-2,6-Diaminoheptanedioate <=> L-Lysine + CO2 (R00451, EC 4.1.1.20). Catalysed by diaminopimelate decarboxylase: Deima_2660.
  Xylitol <=> D-Xylulose. Xylitol + NAD+ <=> D-Xylulose + NADH + H+ (R01896, EC 1.1.1.14). Catalysed by L-iditol 2-dehydrogenase: Deima_0248.
  N-Succinyl-LL-2,6-diaminoheptanedioate <=> LL-2,6-Diaminoheptanedioate. N-Succinyl-LL-2,6-diaminoheptanedioate + H2O <=> Succinate + LL-2,6-Diaminoheptanedioate (R02734, EC 3.5.1.18). Catalysed by succinyl-diaminopimelate desuccinylase: Deima_0717.
  trans-Cinnamate <=> cis-3-(3-Carboxyethenyl)-3,5-cyclohexadiene-1,2-diol. trans-Cinnamate + Oxygen + NADH + H+ <=> cis-3-(3-Carboxyethenyl)-3,5-cyclohexadiene-1,2-diol + NAD+ (R06783, EC 1.14.12.19). Catalysed by 3-phenylpropionate/trans-cinnamate dioxygenase ferredoxin component: Deima_2259.
  2-(1,2-Epoxy-1,2-dihydrophenyl)acetyl-CoA <=> 2-Oxepin-2(3H)-ylideneacetyl-CoA (R09837, EC 5.3.3.18). Catalysed by 2-(1,2-epoxy-1,2-dihydrophenyl)acetyl-CoA isomerase: Deima_3200.
  3-Oxo-5,6-dehydrosuberyl-CoA <=> 5-Carboxy-2-pentenoyl-CoA. 3-Oxo-5,6-dehydrosuberyl-CoA + CoA <=> 5-Carboxy-2-pentenoyl-CoA + Acetyl-CoA (R09839, EC 2.3.1.223). Catalysed by 2-(1,2-epoxy-1,2-dihydrophenyl)acetyl-CoA isomerase: Deima_3200.
  5-Carboxy-2-pentenoyl-CoA <=> (3S)-3-Hydroxyadipyl-CoA. 5-Carboxy-2-pentenoyl-CoA + H2O <=> (3S)-3-Hydroxyadipyl-CoA (R06942, EC 4.2.1.17). Catalysed by enoyl-CoA hydratase: Deima_2626.
  (3S)-3-Hydroxyadipyl-CoA <=> 3-Oxoadipyl-CoA. (3S)-3-Hydroxyadipyl-CoA + NAD+ <=> 3-Oxoadipyl-CoA + NADH + H+ (R06941, EC 1.1.1.157). Catalysed by 3-hydroxybutyryl-CoA dehydrogenase: Deima_1112, Deima_1181.
  3-Oxoadipyl-CoA <=> Succinyl-CoA. Succinyl-CoA + Acetyl-CoA <=> CoA + 3-Oxoadipyl-CoA (R00829, EC 2.3.1.16). Catalysed by acetyl-CoA acyltransferase: Deima_2295.
  D-Fructose 6-phosphate <=> D-Mannose 6-phosphate. D-Mannose 6-phosphate <=> D-Fructose 6-phosphate (R00772, EC 5.3.1.8). Catalysed by mannose-6-phosphate isomerase: Deima_2787.
  Oxaloacetate <=> L-Aspartate. L-Aspartate + 2-Oxoglutarate <=> Oxaloacetate + L-Glutamate (R00355, EC 2.6.1.1). Catalysed by aspartate aminotransferase: Deima_3079.
  Anthraniloyl-CoA <=> 2-Methylquinolin-4-ol. Anthraniloyl-CoA + 2 Malonyl-CoA <=> 2-Methylquinolin-4-ol + 3 CO2 + 3 CoA (R12049, EC 2.3.1.-). Catalysed by acyl carrier protein: Deima_3212.
  Indoleglycerol phosphate <=> Indole. Indoleglycerol phosphate <=> Indole + D-Glyceraldehyde 3-phosphate (R02340, EC 4.2.1.20). Catalysed by tryptophan synthase alpha chain: Deima_1849; tryptophan synthase beta chain: Deima_1850.
  Acetate <=> Acetyl-CoA. ATP + Acetate + CoA <=> AMP + Diphosphate + Acetyl-CoA (R00235, EC 6.2.1.1). Catalysed by acetyl-CoA synthetase: Deima_0191, Deima_0297, Deima_2039.
  Pyridoxine phosphate <=> Pyridoxal phosphate. Pyridoxine phosphate + Oxygen <=> Hydrogen peroxide + Pyridoxal phosphate (R00278, EC 1.4.3.5). Catalysed by pyridoxamine 5'-phosphate oxidase: Deima_2334.
  Thiamin monophosphate <=> Thiamine. Thiamin monophosphate + H2O <=> Thiamine + Orthophosphate (R02135, EC 3.1.3.1, 3.1.3.100). Catalysed by alkaline phosphatase: Deima_1628; ribosome biogenesis GTPase / thiamine phosphate phosphatase: Deima_0274.
  Thiamine <=> Thiamin diphosphate. ATP + Thiamine <=> AMP + Thiamin diphosphate (R00619, EC 2.7.6.2). Catalysed by thiamine pyrophosphokinase: Deima_1016.
  2-trans,6-trans-Farnesal <=> Farnesoic acid. 2-trans,6-trans-Farnesal + NAD+ + H2O <=> Farnesoic acid + NADH + H+ (R08146, EC 1.2.1.3). Catalysed by aldehyde dehydrogenase (NAD+): Deima_1008.
  L-Threonine <=> 2-Oxobutanoate. L-Threonine <=> 2-Oxobutanoate + Ammonia (R00996, EC 4.3.1.19). Catalysed by threonine dehydratase: Deima_3102.
  7,8-Dihydroneopterin 3'-triphosphate <=> 6-Pyruvoyltetrahydropterin. 7,8-Dihydroneopterin 3'-triphosphate <=> 6-Pyruvoyltetrahydropterin + Triphosphate (R04286, EC 4.2.3.12). Catalysed by 6-pyruvoyltetrahydropterin/6-carboxytetrahydropterin synthase: Deima_3137.
  Ammonia <=> L-Glutamine. ATP + L-Glutamate + Ammonia <=> ADP + Orthophosphate + L-Glutamine (R00253, EC 6.3.1.2). Catalysed by glutamine synthetase: Deima_2405, Deima_2406.
  (2R)-O-Phospho-3-sulfolactate <=> (2R)-3-Sulfolactate. (2R)-O-Phospho-3-sulfolactate + H2O <=> (2R)-3-Sulfolactate + Orthophosphate (R05789, EC 3.1.3.71). Catalysed by 2-phosphosulfolactate phosphatase: Deima_1990, Deima_2363.
  (2R)-3-Sulfolactate <=> 3-Sulfopyruvate. (2R)-3-Sulfolactate + NAD+ <=> 3-Sulfopyruvate + NADH + H+ (R07136, EC 1.1.1.37). Catalysed by malate dehydrogenase: Deima_0786.
  L-Arginine <=> L-Ornithine + Urea. L-Arginine + H2O <=> L-Ornithine + Urea (R00551, EC 3.5.3.1). Catalysed by arginase: Deima_0562.
  L-Tyrosine <=> 3-(4-Hydroxyphenyl)pyruvate. L-Tyrosine + 2-Oxoglutarate <=> 3-(4-Hydroxyphenyl)pyruvate + L-Glutamate (R00734, EC 2.6.1.1, 2.6.1.9). Catalysed by aspartate aminotransferase: Deima_3079; histidinol-phosphate aminotransferase: Deima_1091, Deima_2094.
  L-Ribulose 5-phosphate <=> D-Xylulose 5-phosphate (R05850, EC 5.1.3.4). Catalysed by L-ribulose-5-phosphate 4-epimerase: Deima_0251.
  Acetoacetate <=> (R)-3-Hydroxybutanoate. (R)-3-Hydroxybutanoate + NAD+ <=> Acetoacetate + NADH + H+ (R01361, EC 1.1.1.30). Catalysed by 3-hydroxybutyrate dehydrogenase: Deima_2547.
  L-Serine <=> Pyruvate. L-Serine <=> Pyruvate + Ammonia (R00220, EC 4.3.1.17, 4.3.1.19). Catalysed by L-serine dehydratase: Deima_1577, Deima_1578; threonine dehydratase: Deima_3102.
  3-Aminopropanal <=> beta-Alanine. 3-Aminopropanal + NAD+ + H2O <=> beta-Alanine + NADH + H+ (R00904, EC 1.2.1.3). Catalysed by aldehyde dehydrogenase (NAD+): Deima_1008.
  D-Glucose 1-phosphate <=> CDP-glucose. CTP + D-Glucose 1-phosphate <=> Diphosphate + CDP-glucose (R00956, EC 2.7.7.33). Catalysed by glucose-1-phosphate cytidylyltransferase: Deima_0167.
  Decaprenol phosphate + UDP-N-acetyl-D-glucosamine <=> GlcNAc-pyrophosphoryldecaprenol. UDP-N-acetyl-D-glucosamine + Decaprenol phosphate <=> UMP + GlcNAc-pyrophosphoryldecaprenol (R12075, EC 2.7.8.35). Catalysed by UDP-GlcNAc:undecaprenyl-phosphate/decaprenyl-phosphate GlcNAc-1-phosphate transferase: Deima_1271.
  S-Adenosyl-L-methionine <=> S-Adenosyl-L-homocysteine. S-Adenosyl-L-methionine + DNA cytosine <=> S-Adenosyl-L-homocysteine + 5-Methylcytosine in DNA (R04858, EC 2.1.1.37). Catalysed by DNA (cytosine-5)-methyltransferase 1: Deima_0843.
  1D-myo-Inositol 3-phosphate <=> myo-Inositol. 1D-myo-Inositol 3-phosphate + H2O <=> myo-Inositol + Orthophosphate (R01187, EC 3.1.3.25). Catalysed by myo-inositol-1(or 4)-monophosphatase: Deima_1685, Deima_2605.
  N4-Acetylaminobutanal <=> 4-Acetamidobutanoate. N4-Acetylaminobutanal + NAD+ + H2O <=> 4-Acetamidobutanoate + NADH + H+ (R05050, EC 1.2.1.3). Catalysed by aldehyde dehydrogenase (NAD+): Deima_1008.
  2-Oxo-2,3-dihydrofuran-5-acetate <=> 3-Oxoadipate. 2-Oxo-2,3-dihydrofuran-5-acetate + H2O <=> 3-Oxoadipate (R02991, EC 3.1.1.24). Catalysed by 3-oxoadipate enol-lactonase: Deima_1119, Deima_1216.
  1-Acyl-sn-glycerol 3-phosphate <=> Phosphatidate. Phosphatidate + CoA <=> 1-Acyl-sn-glycerol 3-phosphate + Acyl-CoA (R02241, EC 2.3.1.51). Catalysed by 1-acyl-sn-glycerol-3-phosphate acyltransferase: Deima_3195, Deima_3263.
  2,5-Dioxopentanoate <=> 2-Oxoglutarate. 2,5-Dioxopentanoate + NADP+ + H2O <=> 2-Oxoglutarate + NADPH + H+ (R00264, EC 1.2.1.3). Catalysed by aldehyde dehydrogenase (NAD+): Deima_1008.
  (S)-1-Pyrroline-5-carboxylate <=> L-Proline. L-Proline + NAD+ <=> (S)-1-Pyrroline-5-carboxylate + NADH + H+ (R01248, EC 1.5.1.2). Catalysed by pyrroline-5-carboxylate reductase: Deima_2639.
  delta-Carotene <=> alpha-Carotene (R06962, EC 5.5.1.19). Catalysed by lycopene beta-cyclase: Deima_1579.
  3-(Methylthio)propanoyl-CoA <=> 3-(Methylthio)acryloyl-CoA. 3-(Methylthio)propanoyl-CoA + Acceptor <=> 3-(Methylthio)acryloyl-CoA + Reduced acceptor (R11130, EC 1.3.99.41). Catalysed by 3-(methylsulfanyl)propanoyl-CoA dehydrogenase: Deima_1227.
  3-Phospho-D-glycerate <=> 3-Phosphonooxypyruvate. 3-Phospho-D-glycerate + NAD+ <=> 3-Phosphonooxypyruvate + NADH + H+ (R01513, EC 1.1.1.95). Catalysed by D-3-phosphoglycerate dehydrogenase / 2-oxoglutarate reductase: Deima_2230.
  Chorismate <=> Prephenate (R01715, EC 5.4.99.5). Catalysed by 3-deoxy-7-phosphoheptulonate synthase / chorismate mutase: Deima_1191.
  Prephenate <=> Phenylpyruvate. Prephenate <=> Phenylpyruvate + H2O + CO2 (R01373, EC 4.2.1.51). Catalysed by prephenate dehydratase: Deima_2010.
  Phenylpyruvate <=> L-Phenylalanine. L-Phenylalanine + 2-Oxoglutarate <=> Phenylpyruvate + L-Glutamate (R00694, EC 2.6.1.1, 2.6.1.9). Catalysed by aspartate aminotransferase: Deima_3079; histidinol-phosphate aminotransferase: Deima_1091, Deima_2094.
  Prephenate <=> 3-(4-Hydroxyphenyl)pyruvate. Prephenate + NAD+ <=> 3-(4-Hydroxyphenyl)pyruvate + CO2 + NADH + H+ (R01728, EC 1.3.1.12). Catalysed by prephenate dehydrogenase: Deima_1963.
  4-Aminobutanoate <=> Succinate semialdehyde. 4-Aminobutanoate + 2-Oxoglutarate <=> Succinate semialdehyde + L-Glutamate (R01648, EC 2.6.1.19). Catalysed by 4-aminobutyrate aminotransferase: Deima_1982.
  alpha-D-Glucose 6-phosphate <=> D-Glucose 1-phosphate. D-Glucose 1-phosphate <=> alpha-D-Glucose 6-phosphate (R00959, EC 5.4.2.2). Catalysed by phosphoglucomutase: Deima_1394.
  Siroheme <=> 12,18-Didecarboxysiroheme. Siroheme <=> 12,18-Didecarboxysiroheme + 2 CO2 (R12000, EC 4.1.1.111). Catalysed by siroheme decarboxylase: Deima_3285.
  L-Arogenate <=> L-Phenylalanine. L-Arogenate <=> L-Phenylalanine + H2O + CO2 (R00691, EC 4.2.1.51). Catalysed by prephenate dehydratase: Deima_2010.
  UDP-N-acetyl-alpha-D-glucosamine <=> UDP-N-acetyl-D-mannosamine (R00420, EC 5.1.3.14). Catalysed by UDP-N-acetylglucosamine 2-epimerase (non-hydrolysing): Deima_1270.
  UDP-alpha-D-galactose <=> UDP-alpha-D-galactofuranose (R00505, EC 5.4.99.9). Catalysed by UDP-galactopyranose mutase: Deima_1467.
  Hexadecanoic acid <=> Palmitoyl-CoA. ATP + Hexadecanoic acid + CoA <=> AMP + Palmitoyl-CoA + Diphosphate (R01280, EC 6.2.1.3). Catalysed by long-chain-fatty-acid---CoA ligase: Deima_1066.
  D-Ribose 5-phosphate <=> 5-Phospho-alpha-D-ribose 1-diphosphate. ATP + D-Ribose 5-phosphate <=> AMP + 5-Phospho-alpha-D-ribose 1-diphosphate (R01049, EC 2.7.6.1). Catalysed by ribose-phosphate pyrophosphokinase: Deima_2275.
  D-Ribose 5-phosphate + D-Glyceraldehyde 3-phosphate + L-Glutamine <=> Pyridoxal phosphate. D-Ribose 5-phosphate + D-Glyceraldehyde 3-phosphate + L-Glutamine <=> Pyridoxal phosphate + L-Glutamate + 3 H2O + Orthophosphate (R10089, EC 4.3.3.6). Catalysed by pyridoxal 5'-phosphate synthase pdxS subunit: Deima_1877; pyridoxal 5'-phosphate synthase pdxT subunit: Deima_1876.
  2-Oxoadipate <=> Glutaryl-CoA. 2-Oxoadipate + CoA + NAD+ <=> Glutaryl-CoA + CO2 + NADH + H+ (R01933, EC 1.2.1.-). Catalysed by dihydrolipoyl dehydrogenase: Deima_0504, Deima_2793; 2-oxoglutarate dehydrogenase E2 component (dihydrolipoamide succinyltransferase): Deima_2790.
  Malonyl-[acyl-carrier protein] + Hexadecanoyl-[acp] <=> 3-Oxostearoyl-[acp]. Hexadecanoyl-[acp] + Malonyl-[acyl-carrier protein] <=> 3-Oxostearoyl-[acp] + Acyl-carrier protein + CO2 (R07762, EC 2.3.1.179). Catalysed by 3-oxoacyl-[acyl-carrier-protein] synthase II: Deima_3211.
  3-Oxostearoyl-[acp] <=> (3R)-3-Hydroxyoctadecanoyl-[acyl-carrier protein]. 3-Oxostearoyl-[acp] + NADPH + H+ <=> (3R)-3-Hydroxyoctadecanoyl-[acyl-carrier protein] + NADP+ (R07763, EC 1.1.1.100). Catalysed by 3-oxoacyl-[acyl-carrier protein] reductase: Deima_2341, Deima_3003, Deima_3213.
  (3R)-3-Hydroxyoctadecanoyl-[acyl-carrier protein] <=> (2E)-Octadecenoyl-[acp]. (3R)-3-Hydroxyoctadecanoyl-[acyl-carrier protein] <=> (2E)-Octadecenoyl-[acp] + H2O (R07764, EC 2.3.1.-, 4.2.1.-). Catalysed by 3-hydroxyacyl-[acyl-carrier-protein] dehydratase: Deima_2882.
  (2E)-Octadecenoyl-[acp] <=> Octadecanoyl-[acyl-carrier protein]. (2E)-Octadecenoyl-[acp] + NADH + H+ <=> Octadecanoyl-[acyl-carrier protein] + NAD+ (R07765, EC 1.3.1.9). Catalysed by enoyl-[acyl-carrier protein] reductase I: Deima_0025.
  CoA <=> Acyl-carrier protein. CoA + Apo-[acyl-carrier protein] <=> Adenosine 3',5'-bisphosphate + Acyl-carrier protein (R01625, EC 2.7.8.7). Catalysed by holo-[acyl-carrier protein] synthase: Deima_1244.
  Hexadecanoyl-[acp] <=> Hexadecenoyl-[acyl-carrier protein]. Hexadecanoyl-[acp] + 2 Reduced ferredoxin + Oxygen + 2 H+ <=> Hexadecenoyl-[acyl-carrier protein] + 2 Oxidized ferredoxin + 2 H2O (R08161, EC 1.14.19.2). Catalysed by acyl-[acyl-carrier protein] desaturase: Deima_1660.
  Acetoacetyl-CoA <=> Acetoacetate. Succinyl-CoA + Acetoacetate <=> Succinate + Acetoacetyl-CoA (R00410, EC 2.8.3.5). Catalysed by 3-oxoacid CoA-transferase subunit A: Deima_0377, Deima_0494, Deima_2544; 3-oxoacid CoA-transferase subunit B: Deima_0376, Deima_0493, Deima_2545, Deima_2657.
  Acetoacetyl-CoA <=> (S)-3-Hydroxybutanoyl-CoA. (S)-3-Hydroxybutanoyl-CoA + NADP+ <=> Acetoacetyl-CoA + NADPH + H+ (R01976, EC 1.1.1.157). Catalysed by 3-hydroxybutyryl-CoA dehydrogenase: Deima_1112, Deima_1181.
  3-Oxopropanoate <=> beta-Alanine. beta-Alanine + 2-Oxoglutarate <=> 3-Oxopropanoate + L-Glutamate (R00908, EC 2.6.1.19). Catalysed by 4-aminobutyrate aminotransferase: Deima_1982.
  Propanoyl-CoA <=> Propanoyl phosphate. Propanoyl-CoA + Orthophosphate <=> Propanoyl phosphate + CoA (R00921, EC 2.3.1.8). Catalysed by phosphate acetyltransferase: Deima_2119.
  Propanoyl-CoA <=> 2-Methylacetoacetyl-CoA. Propanoyl-CoA + Acetyl-CoA <=> CoA + 2-Methylacetoacetyl-CoA (R00927, EC 2.3.1.16). Catalysed by acetyl-CoA acyltransferase: Deima_2295.
  Propanoyl-CoA <=> Enzyme N6-(S-propyldihydrolipoyl)lysine. Propanoyl-CoA + Enzyme N6-(dihydrolipoyl)lysine <=> CoA + Enzyme N6-(S-propyldihydrolipoyl)lysine (R10998, EC 2.3.1.168). Catalysed by 2-oxoisovalerate dehydrogenase E2 component (dihydrolipoyl transacylase): Deima_0502.
  L-Glutamate <=> L-Glutamine. L-Glutamine + H2O <=> L-Glutamate + Ammonia (R00256, EC 3.5.1.2, 6.3.5.5). Catalysed by carbamoyl-phosphate synthase large subunit: Deima_0945; carbamoyl-phosphate synthase small subunit: Deima_0951; phosphoribosylformylglycinamidine synthase subunit PurQ / glutaminase: Deima_2777.
  L-Glutamate <=> D-Glutamate (R00260, EC 5.1.1.3). Catalysed by glutamate racemase: Deima_2417.
  2-Oxoglutarate <=> L-Glutamate. 2 L-Glutamate + NADP+ <=> L-Glutamine + 2-Oxoglutarate + NADPH + H+ (R00114, EC 1.4.1.13). Catalysed by glutamate synthase (NADPH) large chain: Deima_1959.
  L-Glutamate <=> (S)-1-Pyrroline-5-carboxylate. (S)-1-Pyrroline-5-carboxylate + NAD+ + 2 H2O <=> L-Glutamate + NADH + H+ (R00707, EC 1.2.1.88). Catalysed by 1-pyrroline-5-carboxylate dehydrogenase: Deima_1366, Deima_1986.
  2-Oxoglutarate <=> L-Glutamate. L-Glutamate + NAD+ + H2O <=> 2-Oxoglutarate + Ammonia + NADH + H+ (R00243, EC 1.4.1.3). Catalysed by glutamate dehydrogenase (NAD(P)+): Deima_2122, Deima_2123.
  (4R)-4-Hydroxy-2-oxoglutarate <=> L-erythro-4-Hydroxyglutamate. L-erythro-4-Hydroxyglutamate + 2-Oxoglutarate <=> (4R)-4-Hydroxy-2-oxoglutarate + L-Glutamate (R05052, EC 2.6.1.1). Catalysed by aspartate aminotransferase: Deima_3079.
  L-erythro-4-Hydroxyglutamate <=> L-1-Pyrroline-3-hydroxy-5-carboxylate. L-1-Pyrroline-3-hydroxy-5-carboxylate + NAD+ + 2 H2O <=> L-erythro-4-Hydroxyglutamate + NADH + H+ (R04444, EC 1.2.1.88). Catalysed by 1-pyrroline-5-carboxylate dehydrogenase: Deima_1366, Deima_1986.
  L-erythro-4-Hydroxyglutamate <=> L-1-Pyrroline-3-hydroxy-5-carboxylate. L-1-Pyrroline-3-hydroxy-5-carboxylate + NADP+ + 2 H2O <=> L-erythro-4-Hydroxyglutamate + NADPH + H+ (R04445, EC 1.2.1.88). Catalysed by 1-pyrroline-5-carboxylate dehydrogenase: Deima_1366, Deima_1986.
  L-erythro-4-Hydroxyglutamate <=> L-4-Hydroxyglutamate semialdehyde. L-erythro-4-Hydroxyglutamate + NADH + H+ <=> L-4-Hydroxyglutamate semialdehyde + NAD+ + H2O (R05051, EC 1.2.1.88). Catalysed by 1-pyrroline-5-carboxylate dehydrogenase: Deima_1366, Deima_1986.
  L-Serine + Glyoxylate <=> Glycine + Hydroxypyruvate. L-Serine + Pyruvate <=> Hydroxypyruvate + L-Alanine (R00585, EC 2.6.1.51). Catalysed by alanine-glyoxylate transaminase / serine-glyoxylate transaminase / serine-pyruvate transaminase: Deima_1844.
  Pyridoxine <=> Pyridoxine phosphate. ATP + Pyridoxine <=> ADP + Pyridoxine phosphate (R01909, EC 2.7.1.35). Catalysed by pyridoxine kinase: Deima_3190.
  Glycine <=> L-2-Amino-3-oxobutanoic acid. Acetyl-CoA + Glycine <=> CoA + L-2-Amino-3-oxobutanoic acid (R00371, EC 2.3.1.29). Catalysed by glycine C-acetyltransferase: Deima_0657.
  Glycine <=> L-Threonine. L-Threonine <=> Glycine + Acetaldehyde (R00751, EC 4.1.2.48). Catalysed by threonine aldolase: Deima_2675.
  L-Threonine <=> L-2-Amino-3-oxobutanoic acid. L-Threonine + NAD+ <=> L-2-Amino-3-oxobutanoic acid + NADH + H+ (R01465, EC 1.1.1.103). Catalysed by threonine 3-dehydrogenase: Deima_2282.
  L-Aspartate <=> D-Aspartate (R00491, EC 5.1.1.13). Catalysed by aspartate racemase: Deima_0373.
  (S)-Lactate <=> Acetate. (S)-Lactate + Oxygen <=> Acetate + CO2 + H2O (R00319, EC 1.13.12.4). Catalysed by lactate 2-monooxygenase: Deima_0416.
  Acetate <=> Acetyl adenylate. ATP + Acetate <=> Diphosphate + Acetyl adenylate (R00316, EC 6.2.1.1). Catalysed by acetyl-CoA synthetase: Deima_0191, Deima_0297, Deima_2039.
  Acetyl adenylate <=> Acetyl-CoA. Acetyl adenylate + CoA <=> AMP + Acetyl-CoA (R00236, EC 6.2.1.1). Catalysed by acetyl-CoA synthetase: Deima_0191, Deima_0297, Deima_2039.
  Acetaldehyde <=> Acetate. Acetaldehyde + NAD+ + H2O <=> Acetate + NADH + H+ (R00710, EC 1.2.1.3). Catalysed by aldehyde dehydrogenase (NAD+): Deima_1008.
  alpha-D-Ribose 1,2-cyclic phosphate 5-phosphate <=> D-Ribose 1,5-bisphosphate. alpha-D-Ribose 1,2-cyclic phosphate 5-phosphate + H2O <=> D-Ribose 1,5-bisphosphate (R10205, EC 3.1.4.55). Catalysed by phosphoribosyl 1,2-cyclic phosphate phosphodiesterase: Deima_1747.
  Pyruvate <=> (R)-Lactate. (R)-Lactate + 2 Ferricytochrome c <=> Pyruvate + 2 Ferrocytochrome c + 2 H+ (R00197, EC 1.1.2.4). Catalysed by D-lactate dehydrogenase (cytochrome): Deima_2621.
  Acetyl phosphate <=> Acetate. Acetyl phosphate + H2O <=> Acetate + Orthophosphate (R00317, EC 3.6.1.7). Catalysed by acylphosphatase: Deima_1995.
  Pyruvate <=> Acetyl-CoA. Pyruvate + CoA + NAD+ <=> Acetyl-CoA + CO2 + NADH + H+ (R00209, EC 1.2.1.104). Catalysed by pyruvate dehydrogenase E1 component subunit alpha: Deima_1098; pyruvate dehydrogenase E1 component subunit beta: Deima_1097; pyruvate dehydrogenase E1 component: Deima_0995; dihydrolipoyl dehydrogenase: Deima_0504, Deima_2793; pyruvate dehydrogenase E2 component (dihydrolipoyllysine-residue acetyltransferase): Deima_0994.
  Pyruvate <=> (S)-Lactate. (S)-Lactate + NAD+ <=> Pyruvate + NADH + H+ (R00703, EC 1.1.1.27). Catalysed by L-lactate dehydrogenase: Deima_3081.
  Pyruvate <=> L-Cysteine. L-Cysteine + H2O <=> Hydrogen sulfide + Pyruvate + Ammonia (R00782, EC 4.4.1.13). Catalysed by cysteine-S-conjugate beta-lyase: Deima_1374.
  L-Cystine <=> Thiocysteine. L-Cystine + H2O <=> Pyruvate + Ammonia + Thiocysteine (R02408, EC 4.4.1.13). Catalysed by cysteine-S-conjugate beta-lyase: Deima_1374.
  L-Cysteate <=> 3-Sulfopyruvate. L-Cysteate + 2-Oxoglutarate <=> 3-Sulfopyruvate + L-Glutamate (R02433, EC 2.6.1.1). Catalysed by aspartate aminotransferase: Deima_3079.
  D-Alanine <=> D-Alanyl-D-alanine. ATP + 2 D-Alanine <=> ADP + Orthophosphate + D-Alanyl-D-alanine (R01150, EC 6.3.2.4). Catalysed by D-alanine-D-alanine ligase: Deima_2854.
  Pyruvate <=> Mercaptopyruvate. Mercaptopyruvate + Thioredoxin <=> Hydrogen sulfide + Pyruvate + Thioredoxin disulfide (R03105, EC 2.8.1.2). Catalysed by thiosulfate/3-mercaptopyruvate sulfurtransferase: Deima_0119, Deima_0632, Deima_2857.
  D-Cysteine <=> Pyruvate. D-Cysteine + H2O <=> Hydrogen sulfide + Ammonia + Pyruvate (R01874, EC 4.4.1.15). Catalysed by D-cysteine desulfhydrase: Deima_0374.
  Pyruvate <=> Acetate. Pyruvate + Ubiquinone + H2O <=> Acetate + Ubiquinol + CO2 (R03145, EC 1.2.5.1). Catalysed by pyruvate dehydrogenase (quinone): Deima_0116.
  3-Sulfinylpyruvate <=> 3-Sulfino-L-alanine. 3-Sulfino-L-alanine + 2-Oxoglutarate <=> 3-Sulfinylpyruvate + L-Glutamate (R02619, EC 2.6.1.1). Catalysed by aspartate aminotransferase: Deima_3079.
  L-Cysteine + [Enzyme]-cysteine <=> [Enzyme]-S-sulfanylcysteine. [Enzyme]-cysteine + L-Cysteine <=> [Enzyme]-S-sulfanylcysteine + L-Alanine (R07460, EC 2.8.1.7). Catalysed by cysteine desulfurase: Deima_0942.
  Mercaptopyruvate <=> L-Cysteine. L-Cysteine + 2-Oxoglutarate <=> Mercaptopyruvate + Glutamate (R00896, EC 2.6.1.1). Catalysed by aspartate aminotransferase: Deima_3079.
  Phosphoenolpyruvate <=> Pyruvate. Nucleoside triphosphate + Pyruvate <=> NDP + Phosphoenolpyruvate (R02320, EC 2.7.1.40). Catalysed by pyruvate kinase: Deima_0004.
  Oxaloacetate <=> L-Aspartate. L-Aspartate + H2O + Oxygen <=> Oxaloacetate + Ammonia + Hydrogen peroxide (R00357, EC 1.4.3.16). Catalysed by L-aspartate oxidase: Deima_2833.
  2-Oxoglutarate <=> Succinyl-CoA. 2-Oxoglutarate + CoA + NAD+ <=> Succinyl-CoA + CO2 + NADH + H+ (R08549, EC 1.2.1.105). Catalysed by 2-oxoglutarate dehydrogenase E1 component: Deima_2789; dihydrolipoyl dehydrogenase: Deima_0504, Deima_2793; 2-oxoglutarate dehydrogenase E2 component (dihydrolipoamide succinyltransferase): Deima_2790.
  D-Glutamate <=> D-Glutamine. D-Glutamine + H2O <=> D-Glutamate + Ammonia (R01579, EC 3.5.1.2). Catalysed by phosphoribosylformylglycinamidine synthase subunit PurQ / glutaminase: Deima_2777.
  Succinate semialdehyde <=> 2,4-Dihydroxyhept-2-enedioate. Succinate semialdehyde + Pyruvate <=> 2,4-Dihydroxyhept-2-enedioate (R01647, EC 4.1.2.52). Catalysed by 4-hydroxy-2-oxoheptanedioate aldolase: Deima_1887.
  2-Hydroxy-6-oxoocta-2,4,7-trienoate <=> 3-Vinylcatechol. 3-Vinylcatechol + Oxygen <=> 2-Hydroxy-6-oxoocta-2,4,7-trienoate (R05404, EC 1.13.11.2). Catalysed by catechol 2,3-dioxygenase: Deima_0323.
  2-Methylpropanoyl-CoA <=> 2-Methylprop-2-enoyl-CoA. 2-Methylpropanoyl-CoA + Acceptor <=> 2-Methylprop-2-enoyl-CoA + Reduced acceptor (R02661, EC 1.3.8.7). Catalysed by acyl-CoA dehydrogenase: Deima_1219, Deima_2549.
  2-Methylprop-2-enoyl-CoA <=> (S)-3-Hydroxyisobutyryl-CoA. 2-Methylprop-2-enoyl-CoA + H2O <=> (S)-3-Hydroxyisobutyryl-CoA (R04224, EC 4.2.1.17). Catalysed by enoyl-CoA hydratase: Deima_2626.
  (S)-3-Hydroxyisobutyrate <=> (S)-Methylmalonate semialdehyde. (S)-3-Hydroxyisobutyrate + NAD+ <=> (S)-Methylmalonate semialdehyde + NADH + H+ (R05066, EC 1.1.1.31). Catalysed by 3-hydroxyisobutyrate dehydrogenase: Deima_0325, Deima_0818.
  (S)-Methylmalonate semialdehyde <=> Methylmalonate. (S)-Methylmalonate semialdehyde + NAD+ + H2O <=> Methylmalonate + NADH + H+ (R03869, EC 1.2.1.3). Catalysed by aldehyde dehydrogenase (NAD+): Deima_1008.
  2-Methylpropanoyl-CoA <=> [Dihydrolipoyllysine-residue (2-methylpropanoyl)transferase] S-(2-methylpropanoyl)dihydrolipoyllysine. 2-Methylpropanoyl-CoA + Enzyme N6-(dihydrolipoyl)lysine <=> CoA + [Dihydrolipoyllysine-residue (2-methylpropanoyl)transferase] S-(2-methylpropanoyl)dihydrolipoyllysine (R02662, EC 2.3.1.168). Catalysed by 2-oxoisovalerate dehydrogenase E2 component (dihydrolipoyl transacylase): Deima_0502.
  2-Phenylacetamide <=> Phenylacetic acid. 2-Phenylacetamide + H2O <=> Phenylacetic acid + Ammonia (R02540, EC 3.5.1.4). Catalysed by amidase: Deima_0309, Deima_2011.
  4-Hydroxyphenylacetate <=> 3,4-Dihydroxyphenylacetate. 4-Hydroxyphenylacetate + Oxygen + NADH + H+ <=> 3,4-Dihydroxyphenylacetate + NAD+ + H2O (R02698, EC 1.14.14.9). Catalysed by 4-hydroxyphenylacetate 3-monooxygenase: Deima_0220, Deima_1883.
  Mandelonitrile <=> Prunasin. Prunasin + H2O <=> Mandelonitrile + D-Glucose (R02558, EC 3.2.1.21). Catalysed by beta-glucosidase: Deima_0240; beta-glucosidase: Deima_1899.
  Prunasin <=> Amygdalin. Prunasin + D-Glucose <=> Amygdalin + H2O (R02985, EC 3.2.1.21). Catalysed by beta-glucosidase: Deima_0240; beta-glucosidase: Deima_1899.
  Quercetin <=> Isoquercitrin. Isoquercitrin + H2O <=> Quercetin + beta-D-Glucose (R13065, EC 3.2.1.21). Catalysed by beta-glucosidase: Deima_0240; beta-glucosidase: Deima_1899.
  Itaconate <=> Itaconyl-CoA. ATP + Itaconate + CoA <=> ADP + Orthophosphate + Itaconyl-CoA (R02404, EC 6.2.1.5). Catalysed by succinyl-CoA synthetase alpha subunit: Deima_2000; succinyl-CoA synthetase beta subunit: Deima_1999.
  Glycerone phosphate <=> Methylglyoxal. Glycerone phosphate <=> Methylglyoxal + Orthophosphate (R01016, EC 4.2.3.3). Catalysed by methylglyoxal synthase: Deima_0624.
  D-Ribulose 5-phosphate <=> D-Ribulose. ATP + D-Ribulose <=> ADP + D-Ribulose 5-phosphate (R01526, EC 2.7.1.16). Catalysed by L-ribulokinase: Deima_0252.
  GTP <=> Guanosine 3'-diphosphate 5'-triphosphate. ATP + GTP <=> AMP + Guanosine 3'-diphosphate 5'-triphosphate (R00429, EC 2.7.6.5). Catalysed by GTP diphosphokinase / guanosine-3',5'-bis(diphosphate) 3'-diphosphatase: Deima_1531.
  Guanosine 3'-diphosphate 5'-triphosphate <=> Guanosine 3',5'-bis(diphosphate). Guanosine 3'-diphosphate 5'-triphosphate + H2O <=> Guanosine 3',5'-bis(diphosphate) + Orthophosphate (R03409, EC 3.6.1.11, 3.6.1.40). Catalysed by exopolyphosphatase / guanosine-5'-triphosphate,3'-diphosphate pyrophosphatase: Deima_3202.
  Guanosine 3',5'-bis(diphosphate) <=> GDP. Guanosine 3',5'-bis(diphosphate) + H2O <=> GDP + Diphosphate (R00336, EC 3.1.7.2). Catalysed by GTP diphosphokinase / guanosine-3',5'-bis(diphosphate) 3'-diphosphatase: Deima_1531.
  GDP <=> GTP. GTP + Pyruvate <=> GDP + Phosphoenolpyruvate (R00430, EC 2.7.1.40). Catalysed by pyruvate kinase: Deima_0004.
  Guanine <=> GMP. GMP + Diphosphate <=> Guanine + 5-Phospho-alpha-D-ribose 1-diphosphate (R01229, EC 2.4.2.8). Catalysed by hypoxanthine phosphoribosyltransferase: Deima_1745.
  Xanthine <=> Xanthosine 5'-phosphate. Xanthosine 5'-phosphate + Diphosphate <=> Xanthine + 5-Phospho-alpha-D-ribose 1-diphosphate (R02142, EC 2.4.2.8). Catalysed by hypoxanthine phosphoribosyltransferase: Deima_1745.
  Xanthosine 5'-phosphate <=> Xanthosine. Xanthosine 5'-phosphate + H2O <=> Xanthosine + Orthophosphate (R02719, EC 3.1.3.5). Catalysed by 5'-nucleotidase: Deima_2551; 5'/3'-nucleotidase: Deima_2962; 5'-nucleotidase / UDP-sugar diphosphatase: Deima_1160.
  Xanthosine <=> Xanthine. Xanthosine + Orthophosphate <=> Xanthine + alpha-D-Ribose 1-phosphate (R02297, EC 2.4.2.1). Catalysed by purine-nucleoside phosphorylase: Deima_1773, Deima_1956.
  dGTP <=> dGMP. dGTP + H2O <=> dGMP + Diphosphate (R01855, EC 3.6.1.-). Catalysed by XTP/dITP diphosphohydrolase: Deima_2415.
  dGTP <=> Deoxyguanosine. dGTP + H2O <=> Deoxyguanosine + Triphosphate (R01856, EC 3.1.5.1). Catalysed by dGTPase: Deima_0839, Deima_2338.
  Deoxyguanosine <=> dGMP. dGMP + H2O <=> Deoxyguanosine + Orthophosphate (R01968, EC 3.1.3.5). Catalysed by 5'-nucleotidase: Deima_2551; 5'/3'-nucleotidase: Deima_2962; 5'-nucleotidase / UDP-sugar diphosphatase: Deima_1160.
  Deoxyguanosine <=> Guanine. Deoxyguanosine + Orthophosphate <=> Guanine + 2-Deoxy-D-ribose 1-phosphate (R01969, EC 2.4.2.1). Catalysed by purine-nucleoside phosphorylase: Deima_1773, Deima_1956.
  Tetrahydrofolate <=> 10-Formyltetrahydrofolate. 10-Formyltetrahydrofolate + H2O <=> Formate + Tetrahydrofolate (R00944, EC 3.5.1.10). Catalysed by formyltetrahydrofolate deformylase: Deima_0893.
  Folinic acid <=> 5,10-Methenyltetrahydrofolate. ATP + Folinic acid + H+ <=> ADP + Orthophosphate + 5,10-Methenyltetrahydrofolate (R02301, EC 6.3.3.2). Catalysed by 5-formyltetrahydrofolate cyclo-ligase: Deima_0571, Deima_0699.
  Tetrahydrofolate <=> 10-Formyltetrahydrofolate. L-Methionyl-tRNA + 10-Formyltetrahydrofolate <=> Tetrahydrofolate + N-Formylmethionyl-tRNA (R03940, EC 2.1.2.9). Catalysed by methionyl-tRNA formyltransferase: Deima_0648.
  Tetrahydrofolate <=> 5,10-Methenyltetrahydrofolate. 5'-Phosphoribosylglycinamide + 5,10-Methenyltetrahydrofolate + H2O <=> 5'-Phosphoribosyl-N-formylglycinamide + Tetrahydrofolate (R04326, EC 2.1.2.2). Catalysed by phosphoribosylglycinamide formyltransferase 1: Deima_2048.
